Cell wall biosynthesis in Streptococcus pneumoniae GA44500
Subsystem of AGORA2 Streptococcus pneumoniae GA44500, a genome-scale metabolic model of Streptococcus pneumoniae GA44500, version 2.01. It holds 52 reactions and 21 genes.

1. CDP-glycerol polyglycerophosphate glycerophosphotransferase
   N-Acetyl-beta-D-mannosaminyl-1,4-N-acetyl-D- glucosaminyldiphosphoundecaprenol + 45 CDPglycerol ⇌ 45 CMP + 45 H+ + Prenol-45n teichoic acid  (cytosol)

2. D-alanine-polyphosphoribitol ligase
   45 D-alanine + 45 ATP + Prenol-45n teichoic acid → 45 AMP + 45 H2O + 45 Diphosphate + Prenol-45n teichoic acid-alanine substituted  (cytosol)
   Genes: SPAR85_RS14700 and SPAR85_RS14715 and SPAR85_RS14705 and SPAR85_RS14710

3. Teichoic acid D-alanine substituted export
   Peptidoglycan polymer (n-1 subunits) + Prenol-45n teichoic acid-alanine substituted ⇌ glycerol teichoic acid (n=45), linked, D-ala substituted + Undecaprenyl phosphate  (cytosol)

4. UDP-N-acetylglucosamine:undecaprenylphosphate N-acetylglucosamine -1-phosphate transferase, EC 2.7.8.33
   UDP-N-acetyl-alpha-D-glucosamine(2-) + Undecaprenyl phosphate → UMP + Undecaprenyl diphospho N-acetyl-glucosamine  (cytosol)

5. Minor teichoic acid synthesis (n=30)
   H2O + 30 UDP-N-acetyl-D-galactosamine(2-) + 30 UDPglucose ⇌ minor teichoic acid (acetylgalactosamine glucose phosphate, n=30) + 30 UDP + 30 UMP  (cytosol)

6. phospho-N-acetylmuramoyl-pentapeptide-transferase (gamma-glutamate), EC 2.7.8.13
   UDP-N-acetylmuramoyl-L-alanyl-gamma-D-glutamyl-L-lysyl-D-alanyl-D-alanine + Undecaprenyl phosphate → Undecaprenyl-diphospho-N-acetylmuramoyl-L-alanyl-gamma-D-glutamyl-L-lysyl-D-alanyl-D-alanine + UMP  (cytosol)
   Genes: SPAR85_RS05840

7. UDP-N-acetylglucosamine-N-acetylmuramyl-(pentapeptide)pyrophosphoryl-undecaprenol N-acetylglucosamine transferase, EC 2.4.1.227
   Undecaprenyl-diphospho-N-acetylmuramoyl-L-alanyl-gamma-D-glutamyl-L-lysyl-D-alanyl-D-alanine + UDP-N-acetyl-alpha-D-glucosamine(2-) → H+ + Undecaprenyl-diphospho-N-acetylmuramoyl-(N-acetylglucosamine)-L-alanyl-gamma-D-glutamyl-L-lysyl-D-alanyl-D-alanine + UDP  (cytosol)
   Genes: SPAR85_RS07350

8. glutamine synthetase (uaaGgla), EC 6.3.1.2
   ATP + Ammonium + Undecaprenyl-diphospho-N-acetylmuramoyl-(N-acetylglucosamine)-L-alanyl-gamma-D-glutamyl-L-lysyl-D-alanyl-D-alanine → ADP + H+ + phosphate + Undecaprenyl-diphospho-N-acetylmuramoyl-(N-acetylglucosamine)-L-alanyl-D-isoglutaminyl-L-lysyl-D-alanyl-D-alanine  (cytosol)
   Genes: SPAR85_RS06560

9. phospho-N-acetylmuramoyl-pentapeptide-transferase (meso-2,6-diaminopimelate), EC 2.7.8.13
   Undecaprenyl phosphate + UDP-N-acetylmuramoyl-L-alanyl-D-glutamyl-meso-2,6-diaminopimeloyl-D-alanyl-D-alanine → Undecaprenyl-diphospho-N-acetylmuramoyl-L-alanyl-D-glutamyl-meso-2,6-diaminopimeloyl-D-alanyl-D-alanine + UMP  (cytosol)
   Genes: SPAR85_RS05840

10. UDP-N-acetylglucosamine-N-acetylmuramyl-(pentapeptide)pyrophosphoryl-undecaprenol N-acetylglucosamine transferase, EC 2.4.1.227
   UDP-N-acetyl-alpha-D-glucosamine(2-) + Undecaprenyl-diphospho-N-acetylmuramoyl-L-alanyl-D-glutamyl-meso-2,6-diaminopimeloyl-D-alanyl-D-alanine → H+ + Undecaprenyl-diphospho-N-acetylmuramoyl-(N-acetylglucosamine)-L-ala-D-glu-meso-2,6-diaminopimeloyl-D-ala-D-ala + UDP  (cytosol)
   Genes: SPAR85_RS07350

11. glutamine synthetase (uaagmda), EC 6.3.1.2
   ATP + Ammonium + Undecaprenyl-diphospho-N-acetylmuramoyl-(N-acetylglucosamine)-L-ala-D-glu-meso-2,6-diaminopimeloyl-D-ala-D-ala → ADP + H+ + phosphate + Undecaprenyl-diphospho-N-acetylmuramoyl-(N-acetylglucosamine)-L-alanyl-D-glutaminyl-meso-2,6-diaminopimeloyl-D-alanyl-D-alanine  (cytosol)
   Genes: SPAR85_RS06560

12. Peptidoglycan subunit synthesis
   Peptidoglycan polymer (n-1 subunits) + H+ + Undecaprenyl-diphospho-N-acetylmuramoyl-(N-acetylglucosamine)-L-ala-D-glu-meso-2,6-diaminopimeloyl-D-ala-D-ala → Peptidoglycan polymer (n subunits) + CO2 + Undecaprenyl diphosphate  (cytosol)
   Genes: SPAR85_RS13875 or SPAR85_RS05985 or SPAR85_RS14310

13. undecaprenyl-diphosphatase, EC 3.6.1.27
   H2O + Undecaprenyl diphosphate → H+ + phosphate + Undecaprenyl phosphate  (cytosol)
   Genes: SPAR85_RS06420

14. Teichoic acid glucose substituted export
   Peptidoglycan polymer (n-1 subunits) + Prenol-45n teichoic acid-glucose substituted ⇌ glycerol teichoic acid (n=45), linked, glucose substituted + Undecaprenyl phosphate  (cytosol)

15. Teichoic acid unsubstituted export
   Peptidoglycan polymer (n-1 subunits) + Prenol-45n teichoic acid ⇌ glycerol teichoic acid (n=45), linked, unsubstituted + Undecaprenyl phosphate  (cytosol)

16. Polyglycerol-phosphate alpha-glucosyltransferase
   Prenol-45n teichoic acid + 45 UDPglucose ⇌ 45 H+ + Prenol-45n teichoic acid-glucose substituted + 45 UDP  (cytosol)

17. glucosamine-1-phosphate N-acetyltransferase, EC 2.3.1.157
   Acetyl-CoA + D-Glucosamine 1-phosphate → N-Acetyl-D-glucosamine 1-phosphate + CoA + H+  (cytosol)
   Genes: 760826.3.1057_5_4.peg

18. glutamine synthetase (uaaAgld), EC 6.3.1.2
   ATP + Ammonium + Undecaprenyl-diphospho-N-acetylmuramoyl-(N-acetylglucosamine)-L-alanyl-D-glutamyl-L-lysyl-D-alanyl-D-alanine → ADP + H+ + phosphate + Undecaprenyl-diphospho-N-acetylmuramoyl-(N-acetylglucosamine)-L-alanyl-D-glutaminyl-L-lysyl-D-alanyl-D-alanine  (cytosol)
   Genes: SPAR85_RS06560

19. Hexadecanoyl(palmitoyl)-glycerol-3-phosphate O-acyltransferase
   Glycerol 3-phosphate + fa6coa,Iso-C16:0 CoA Isohexadecanoyl-CoA ⇌ 1-hexadecanoyl-sn-glycerol 3-phosphate + CoA  (cytosol)
   Genes: SPAR85_RS04530 and SPAR85_RS08110

20. isoheptadecanoyl-UDP-glucosyltransferase (monoglucosyl)
   1,2-Diisoheptadecanoyl-sn-glycerol + UDPglucose ⇌ H+ + Monoglucosyl-1,2 diisoheptadecanoylglycerol + UDP  (cytosol)

21. isoheptadecanoyl-UDP-glucosyltransferase (diglucosyl)
   Monoglucosyl-1,2 diisoheptadecanoylglycerol + UDPglucose ⇌ Diglucosyl-1,2 diisoheptadecanoylglycerol + H+ + UDP  (cytosol)

22. isoheptadecanoyl-lipoteichoic acid synthesis (n=24), linked, unsubstituted, EC 2.7.8.12
   24 CDPglycerol + Diglucosyl-1,2 diisoheptadecanoylglycerol ⇌ 24 CMP + 24 H+ + Isoheptadecanoyllipoteichoic acid (n=24), linked, unsubstituted  (cytosol)

23. Isoheptadecanoyl-lipoteichoic acid synthesis n=24 linked glucose substituted
   Isoheptadecanoyllipoteichoic acid (n=24), linked, unsubstituted + 24 UDPglucose ⇌ 24 H+ + Isoheptadecanoyllipoteichoic acid (n=24), linked, glucose substituted + 24 UDP  (cytosol)

24. Isoheptadecanoyl-lipoteichoic acid synthesis n=24 unlinked D-alanine substituted
   24 D-alanine + 24 ATP + Isoheptadecanoyllipoteichoic acid (n=24), linked, unsubstituted → 24 AMP + 24 H2O + Isoheptadecanoyllipoteichoic acid (n=24), linked, D-alanine substituted + 24 Diphosphate  (cytosol)
   Genes: SPAR85_RS14700

25. isoheptadecanoyl-lipoteichoic acid synthesis (n=24), linked, N-acetylglucosamine substituted, EC 2.7.8.-
   Isoheptadecanoyllipoteichoic acid (n=24), linked, unsubstituted + 24 UDP-N-acetyl-alpha-D-glucosamine(2-) ⇌ 24 H+ + Isoheptadecanoyllipoteichoic acid (n=24), linked, N-acetyl-D-glucosamine + 24 UDP  (cytosol)

26. phosphoglucosamine mutase, EC 5.4.2.10
   D-Glucosamine 1-phosphate ⇌ D-Glucosamine 6-phosphate  (cytosol)
   Genes: 760826.3.1621_3.peg

27. Stearoyl-glycerol-3-phosphate O-acyltransferase
   Glycerol 3-phosphate + Stearoyl-CoA (n-C18:0CoA) → 1-octadecanoyl-sn-glycerol 3-phosphate + CoA  (cytosol)
   Genes: SPAR85_RS08110 and SPAR85_RS04530

28. Stearoyl-UDP-glucosyltransferase monoglucosyl
   1,2-Diacyl-sn-glycerol (dioctadecanoyl, n-C18:0) + UDPglucose → H+ + Monoglucosyl-1,2 distearoylglycerol + UDP  (cytosol)

29. Stearoyl-UDP-glucosyltransferase diglucosyl
   Monoglucosyl-1,2 distearoylglycerol + UDPglucose → Diglucosyl-1,2 distearoylglycerol + H+ + UDP  (cytosol)

30. stearoyl-lipoteichoic acid synthesis (n=24), linked, unsubstituted, EC 2.7.8.12
   24 CDPglycerol + Diglucosyl-1,2 distearoylglycerol ⇌ 24 CMP + 24 H+ + Stearoyllipoteichoic acid (n=24), linked, unsubstituted  (cytosol)

31. Stearoyl-lipoteichoic acsd synthesis n=24 linked glucose substituted
   Stearoyllipoteichoic acid (n=24), linked, unsubstituted + 24 UDPglucose ⇌ 24 H+ + Stearoyllipoteichoic acid (n=24), linked, glucose substituted + 24 UDP  (cytosol)

32. Stearoyl-lipoteichoic acid synthesis n=24 unlinked D-alanine substituted
   24 D-alanine + 24 ATP + Stearoyllipoteichoic acid (n=24), linked, unsubstituted → 24 AMP + 24 H2O + 24 Diphosphate + Stearoyllipoteichoic acid (n=24), linked, D-alanine substituted  (cytosol)
   Genes: SPAR85_RS14700

33. stearoyl-lipoteichoic acid synthesis (n=24), linked, N-acetylglucosamine substituted, EC 2.7.8.-
   Stearoyllipoteichoic acid (n=24), linked, unsubstituted + 24 UDP-N-acetyl-alpha-D-glucosamine(2-) ⇌ 24 H+ + Stearoyllipoteichoic acid (n=24), linked, N-acetyl-D-glucosamine + 24 UDP  (cytosol)

34. Tetradecanoyl-CoA(myristoyl)-glycerol-3-phosphate O-acyltransferase
   Glycerol 3-phosphate + Tetradecanoyl-CoA (n-C14:0CoA) ⇌ 1-tetradecanoyl-sn-glycerol 3-phosphate + CoA  (cytosol)
   Genes: SPAR85_RS08110 and SPAR85_RS04530

35. DTDP-4-Dehydrorhamnose 3, 5-Epimerase, EC 5.1.3.13
   dTDP-4-dehydro-6-deoxy-alpha-D-glucose(2-) → dTDP-4-dehydro-6-deoxy-L-mannose(2-)  (cytosol)
   Genes: SPAR85_RS05945

36. anteisoheptadecanoyl-lipoteichoic acid synthesis (n=24), linked, unsubstituted, EC 2.7.8.12
   24 CDPglycerol + Diglucosyl-1,2 dianteisoheptadecanoylglycerol ⇌ Anteisoheptadecanoyllipoteichoic acid (n=24), linked, unsubstituted + 24 CMP + 24 H+  (cytosol)

37. Anteisoheptadecanoyl-lipoteichoic acid synthesis n=24 linked glucose substituted
   Anteisoheptadecanoyllipoteichoic acid (n=24), linked, unsubstituted + 24 UDPglucose ⇌ Anteisoheptadecanoyllipoteichoic acid (n=24), linked, glucose substituted + 24 H+ + 24 UDP  (cytosol)

38. Anteisoheptadecanoyl-lipoteichoic acid synthesis n=24 unlinked D-alanine substituted
   Anteisoheptadecanoyllipoteichoic acid (n=24), linked, unsubstituted + 24 D-alanine + 24 ATP → Anteisoheptadecanoyllipoteichoic acid (n=24), linked, D-alanine substituted + 24 AMP + 24 H2O + 24 Diphosphate  (cytosol)
   Genes: SPAR85_RS14700

39. anteisoheptadecanoyl-lipoteichoic acid synthesis (n=24), linked, N-acetylglucosamine substituted, EC 2.7.8.-
   Anteisoheptadecanoyllipoteichoic acid (n=24), linked, unsubstituted + 24 UDP-N-acetyl-alpha-D-glucosamine(2-) ⇌ Anteisoheptadecanoyllipoteichoic acid (n=24), linked, N-acetyl-D-glucosamine + 24 H+ + 24 UDP  (cytosol)

40. Myristoyl-lipoteichoic acid synthesis n=24 unlinked D-alanine substituted
   24 D-alanine + 24 ATP + Myristoyllipoteichoic acid (n=24), linked, unsubstituted → 24 AMP + 24 H2O + Myristoyllipoteichoic acid (n=24), linked, D-alanine substituted + 24 Diphosphate  (cytosol)
   Genes: SPAR85_RS14700

41. Palmitoyl-lipoteichoic acid synthesis n=24 unlinked D-alanine substituted
   24 D-alanine + 24 ATP + Palmitoyllipoteichoic acid (n=24), linked, unsubstituted → 24 AMP + 24 H2O + Palmitoyllipoteichoic acid (n=24), linked, D-alanine substituted + 24 Diphosphate  (cytosol)
   Genes: SPAR85_RS14700

42. Anteisopentadecanoyl-lipoteichoic acid synthesis n=24 unlinked D-alanine substituted
   Anteisopentadecanoyllipoteichoic acid (n=24), linked, unsubstituted + 24 D-alanine + 24 ATP → Anteisopentadecanoyllipoteichoic acid (n=24), linked, D-alanine substituted + 24 AMP + 24 H2O + 24 Diphosphate  (cytosol)
   Genes: SPAR85_RS14700

43. Isotetradecanoyl-lipoteichoic acid synthesis n=24 unlinked D-alanine substituted
   24 D-alanine + 24 ATP + Isotetradecanoyllipoteichoic acid (n=24), linked, unsubstituted → 24 AMP + 24 H2O + Isotetradecanoyllipoteichoic acid (n=24), linked, D-alanine substituted + 24 Diphosphate  (cytosol)
   Genes: SPAR85_RS14700

44. Isopentadecanoyl-lipoteichoic acid synthesis n=24 unlinked D-alanine substituted
   24 D-alanine + 24 ATP + Isopentadecanoyllipoteichoic acid (n=24), linked, unsubstituted → 24 AMP + 24 H2O + Isopentadecanoyllipoteichoic acid (n=24), linked, D-alanine substituted + 24 Diphosphate  (cytosol)
   Genes: SPAR85_RS14700

45. Isohexadecanoyl-lipoteichoic acid synthesis n=24 unlinked D-alanine substituted
   24 D-alanine + 24 ATP + Isohexadecanoyllipoteichoic acid (n=24), linked, unsubstituted → 24 AMP + 24 H2O + Isohexadecanoyllipoteichoic acid (n=24), linked, D-alanine substituted + 24 Diphosphate  (cytosol)
   Genes: SPAR85_RS14700

46. UDP-N-acetylenolpyruvoylglucosamine reductase, EC 1.1.1.158
   H+ + NADPH + UDP-N-acetyl-3-O-(1-carboxyvinyl)-D-glucosamine → NADP+ + UDP-N-acetylmuramate  (cytosol)
   Genes: SPAR85_RS10505

47. UDP-N-acetylmuramoyl-L-alanine synthetase, EC 6.3.2.8
   L-alanine + ATP + UDP-N-acetylmuramate → ADP + H+ + phosphate + UDP-N-acetylmuramoyl-L-alanine  (cytosol)
   Genes: SPAR85_RS11115

48. UDP-N-acetylmuramoyl-L-alanyl-D-glutamate synthetase, EC 6.3.2.9
   ATP + D-Glutamate + UDP-N-acetylmuramoyl-L-alanine → ADP + H+ + phosphate + UDP-N-acetylmuramoyl-L-alanyl-D-glutamate  (cytosol)
   Genes: SPAR85_RS07345

49. UDP-N-acetylmuramoyl-L-alanyl-D-glutamyl-meso-2,6-diaminopimelate synthetase, EC 6.3.2.13
   meso-2,6-Diaminoheptanedioate + ATP + UDP-N-acetylmuramoyl-L-alanyl-D-glutamate → ADP + H+ + phosphate + UDP-N-acetylmuramoyl-L-alanyl-D-gamma-glutamyl-meso-2,6-diaminopimelate  (cytosol)

50. UDP-N-acetylmuramoyl-L-alanyl-D-glutamyl-meso-2,6-diaminopimeloyl-D-alanyl-D-alanine synthetase, EC 6.3.2.15
   D-Alanyl-D-alanine + ATP + UDP-N-acetylmuramoyl-L-alanyl-D-gamma-glutamyl-meso-2,6-diaminopimelate → ADP + H+ + phosphate + UDP-N-acetylmuramoyl-L-alanyl-D-glutamyl-meso-2,6-diaminopimeloyl-D-alanyl-D-alanine  (cytosol)

51. Undecaprenyl diphosphate synthase, EC 2.5.1.31
   Farnesyl diphosphate + 8 Isopentenyl diphosphate → 8 Diphosphate + Undecaprenyl diphosphate  (cytosol)
   Genes: SPAR85_RS05545

52. URFGTT, EC 2.1.1.-
   2-Octaprenyl-6-methoxy-1,4-benzoquinone + S-Adenosyl-L-methionine → 2-Octaprenyl-3-methyl-6-methoxy-1,4-benzoquinone + S-Adenosyl-L-homocysteine + H+  (cytosol)
   Genes: 760826.3.1687_13.peg